Choline Biosynthesis in an organism or community that the file does not name
Subsystem of nanno_CCMP537_no_underscores (svooss/iSO1949_N_oceanica-GEM), a genome-scale metabolic model of an organism or community that the file does not name. It holds 4 reactions and 6 genes.

1. S-adenosyl-L-methionine-ethanolamine-phosphate-N-methyl-transferase (SALMEPNMT)
   S-Adenosyl-L-methionine + ethanolamine phosphate -> S-Adenosyl-L-homocysteine + H+ + N-methylethanolamine-phosphate  (H)
   Genes: NSV4U011205.m.30068 or NSV4U022702.m.40688 or evm.model.NODE_4636_length_15746_cov_84.879272.2

2. S-adenosyl-L-methionine-N-methylethanolamine-phosphate-N-methyl-transferase (SALMNMEPNMT)
   S-Adenosyl-L-methionine + N-methylethanolamine-phosphate -> S-Adenosyl-L-homocysteine + H+ + N-dimethylethanolamine-phosphate  (H)
   Genes: NSV4U011205.m.30068 or NSV4U022702.m.40688 or evm.model.NODE_4636_length_15746_cov_84.879272.2

3. S-adenosyl-L-methionine-N-dimethylethanolamine-phosphate-N-methyl-transferase (SALMNDMEPNMT)
   S-Adenosyl-L-methionine + N-dimethylethanolamine-phosphate -> S-Adenosyl-L-homocysteine + H+ + choline-phosphate  (H)
   Genes: NSV4U011205.m.30068 or NSV4U022702.m.40688 or evm.model.NODE_4636_length_15746_cov_84.879272.2

4. choline-phosphate cytidylyltransferase (CHLPCTDh)
   CTP + choline-phosphate -> Diphosphate + cdp-choline  (H)
   Genes: NSV4U001613.m.16987 or NSV4U001767.m.17224 or evm.model.NODE_1979_length_22672_cov_24.322071.3

Genes: NSV4U011205.m.30068, NSV4U022702.m.40688, evm.model.NODE_4636_length_15746_cov_84.879272.2, NSV4U001613.m.16987, NSV4U001767.m.17224, evm.model.NODE_1979_length_22672_cov_24.322071.3